Pathway: Peptidoglycan biosynthesis - Pseudomonas sp. ML2-2023-6
KEGG pathway psmz00550
Organism: Pseudomonas sp. ML2-2023-6 (Prokaryotes > Bacteria > other Gammaproteobacteria > Pseudomonas)
Projected from a reference pathway through KEGG orthologs, so not all of it need apply to this organism.
Only part of this genome's gene assignments is listed here.
Class: Metabolism > Glycan biosynthesis and metabolism

Reactions:
* UDP-N-acetyl-alpha-D-glucosamine => UDP-N-acetyl-3-(1-carboxyvinyl)-D-glucosamine. Phosphoenolpyruvate + UDP-N-acetyl-alpha-D-glucosamine <=> UDP-N-acetyl-3-(1-carboxyvinyl)-D-glucosamine + Orthophosphate (R00660, EC 2.5.1.7). Catalysed by UDP-N-acetylglucosamine 1-carboxyvinyltransferase: murA (V6L79_23335).
* UDP-N-acetyl-3-(1-carboxyvinyl)-D-glucosamine => UDP-N-acetylmuramate. UDP-N-acetylmuramate + NAD+ <=> UDP-N-acetyl-3-(1-carboxyvinyl)-D-glucosamine + NADH + H+ (R03191, EC 1.3.1.98). Catalysed by UDP-N-acetylmuramate dehydrogenase: murB (V6L79_09555).
* UDP-N-acetylmuramate => UDP-N-acetylmuramoyl-L-alanine. ATP + UDP-N-acetylmuramate + L-Alanine <=> ADP + Orthophosphate + UDP-N-acetylmuramoyl-L-alanine (R03193, EC 6.3.2.8). Catalysed by UDP-N-acetylmuramate--alanine ligase: murC (V6L79_07350).
* UDP-N-acetylmuramoyl-L-alanine => UDP-N-acetylmuramoyl-L-alanyl-D-glutamate. ATP + UDP-N-acetylmuramoyl-L-alanine + D-Glutamate <=> ADP + Orthophosphate + UDP-N-acetylmuramoyl-L-alanyl-D-glutamate (R02783, EC 6.3.2.9). Catalysed by UDP-N-acetylmuramoylalanine--D-glutamate ligase: murD (V6L79_07335).
* UDP-N-acetylmuramoyl-L-alanyl-gamma-D-glutamyl-L-lysine + D-Alanyl-D-alanine => UDPMurNAc(oyl-L-Ala-D-gamma-Glu-L-Lys-D-Ala-D-Ala). ATP + UDP-N-acetylmuramoyl-L-alanyl-gamma-D-glutamyl-L-lysine + D-Alanyl-D-alanine <=> ADP + Orthophosphate + UDPMurNAc(oyl-L-Ala-D-gamma-Glu-L-Lys-D-Ala-D-Ala) (R04573, EC 6.3.2.10). Catalysed by UDP-N-acetylmuramoyl-tripeptide--D-alanyl-D-alanine ligase: murF (V6L79_07325).
* UDPMurNAc(oyl-L-Ala-D-gamma-Glu-L-Lys-D-Ala-D-Ala) + di-trans,poly-cis-Undecaprenyl phosphate => MurAc(oyl-L-Ala-D-gamma-Glu-L-Lys-D-Ala-D-Ala)-diphospho-undecaprenol. UDPMurNAc(oyl-L-Ala-D-gamma-Glu-L-Lys-D-Ala-D-Ala) + di-trans,poly-cis-Undecaprenyl phosphate <=> UMP + MurAc(oyl-L-Ala-D-gamma-Glu-L-Lys-D-Ala-D-Ala)-diphospho-undecaprenol (R05629, EC 2.7.8.13). Catalysed by phospho-N-acetylmuramoyl-pentapeptide-transferase: mraY (V6L79_07330).
* MurAc(oyl-L-Ala-D-gamma-Glu-L-Lys-D-Ala-D-Ala)-diphospho-undecaprenol => Undecaprenyl-diphospho-N-acetylmuramoyl-(N-acetylglucosamine)-L-alanyl-gamma-D-glutamyl-L-lysyl-D-alanyl-D-alanine. MurAc(oyl-L-Ala-D-gamma-Glu-L-Lys-D-Ala-D-Ala)-diphospho-undecaprenol + UDP-N-acetyl-alpha-D-glucosamine <=> Undecaprenyl-diphospho-N-acetylmuramoyl-(N-acetylglucosamine)-L-alanyl-gamma-D-glutamyl-L-lysyl-D-alanyl-D-alanine + UDP (R05662, EC 2.4.1.227). Catalysed by UDP-N-acetylglucosamine--N-acetylmuramyl-(pentapeptide) pyrophosphoryl-undecaprenol N-acetylglucosamine transferase: murG (V6L79_07345).
* UDP-N-acetylmuramoyl-L-alanyl-D-glutamate => UDP-N-acetylmuramoyl-L-alanyl-gamma-D-glutamyl-meso-2,6-diaminopimelate. ATP + UDP-N-acetylmuramoyl-L-alanyl-D-glutamate + meso-2,6-Diaminoheptanedioate <=> ADP + Orthophosphate + UDP-N-acetylmuramoyl-L-alanyl-gamma-D-glutamyl-meso-2,6-diaminopimelate (R02788, EC 6.3.2.13). Catalysed by UDP-N-acetylmuramoyl-L-alanyl-D-glutamate--2,6-diaminopimelate ligase: V6L79_07320.
* UDP-N-acetylmuramoyl-L-alanyl-gamma-D-glutamyl-meso-2,6-diaminopimelate + D-Alanyl-D-alanine => UDP-N-acetylmuramoyl-L-alanyl-D-glutamyl-6-carboxy-L-lysyl-D-alanyl-D-alanine. ATP + UDP-N-acetylmuramoyl-L-alanyl-gamma-D-glutamyl-meso-2,6-diaminopimelate + D-Alanyl-D-alanine <=> ADP + Orthophosphate + UDP-N-acetylmuramoyl-L-alanyl-D-glutamyl-6-carboxy-L-lysyl-D-alanyl-D-alanine (R04617, EC 6.3.2.10). Catalysed by UDP-N-acetylmuramoyl-tripeptide--D-alanyl-D-alanine ligase: murF.
* UDP-N-acetylmuramoyl-L-alanyl-D-glutamyl-6-carboxy-L-lysyl-D-alanyl-D-alanine + di-trans,poly-cis-Undecaprenyl phosphate => Undecaprenyl-diphospho-N-acetylmuramoyl-L-alanyl-D-glutamyl-meso-2,6-diaminopimeloyl-D-alanyl-D-alanine. UDP-N-acetylmuramoyl-L-alanyl-D-glutamyl-6-carboxy-L-lysyl-D-alanyl-D-alanine + di-trans,poly-cis-Undecaprenyl phosphate <=> UMP + Undecaprenyl-diphospho-N-acetylmuramoyl-L-alanyl-D-glutamyl-meso-2,6-diaminopimeloyl-D-alanyl-D-alanine (R05630, EC 2.7.8.13). Catalysed by phospho-N-acetylmuramoyl-pentapeptide-transferase: mraY.
* Undecaprenyl-diphospho-N-acetylmuramoyl-L-alanyl-D-glutamyl-meso-2,6-diaminopimeloyl-D-alanyl-D-alanine => Undecaprenyl-diphospho-N-acetylmuramoyl-(N-acetylglucosamine)-L-alanyl-D-glutamyl-meso-2,6-diaminopimeloyl-D-alanyl-D-alanine. Undecaprenyl-diphospho-N-acetylmuramoyl-L-alanyl-D-glutamyl-meso-2,6-diaminopimeloyl-D-alanyl-D-alanine + UDP-N-acetyl-alpha-D-glucosamine <=> Undecaprenyl-diphospho-N-acetylmuramoyl-(N-acetylglucosamine)-L-alanyl-D-glutamyl-meso-2,6-diaminopimeloyl-D-alanyl-D-alanine + UDP (R05032, EC 2.4.1.227). Catalysed by UDP-N-acetylglucosamine--N-acetylmuramyl-(pentapeptide) pyrophosphoryl-undecaprenol N-acetylglucosamine transferase: murG.
* UDP-N-acetyl-3-(1-carboxyvinyl)-D-glucosamine => UDP-N-acetylmuramate. UDP-N-acetylmuramate + NADP+ <=> UDP-N-acetyl-3-(1-carboxyvinyl)-D-glucosamine + NADPH + H+ (R03192, EC 1.3.1.98). Catalysed by UDP-N-acetylmuramate dehydrogenase: murB.
* trans,trans-Farnesyl diphosphate => di-trans,poly-cis-Undecaprenyl diphosphate. trans,trans-Farnesyl diphosphate + 8 Isopentenyl diphosphate <=> di-trans,poly-cis-Undecaprenyl diphosphate + 8 Diphosphate (R06447, EC 2.5.1.31). Catalysed by undecaprenyl diphosphate synthase: uppS (V6L79_22390).

Other genes on the map:
* V6L79_07315: penicillin-binding transpeptidase domain-containing protein [K03587; EC 3.4.16.4]
* ftsW (V6L79_07340): peptidoglycan glycosyltransferase [K03588; EC 2.4.99.28]
* mtgA (V6L79_04505): peptidoglycan glycosyltransferase [K03814; EC 2.4.99.28]
* mrcB (V6L79_23910): penicillin-binding protein 1B [K05365; EC 2.4.99.28, 3.4.16.4]
* pbpC (V6L79_00275): penicillin-binding protein 1C [K05367; EC 2.4.99.28]
* mrdA (V6L79_06040): penicillin-binding protein 2 [K05515; EC 3.4.16.4]
* mrdA (V6L79_16690): penicillin-binding protein 2 [K05515; EC 3.4.16.4]
* rodA (V6L79_06045): peptidoglycan glycosyltransferase [K05837; EC 2.4.99.28]
